di-trans,poly-cis-undecaprenyl phosphate biosynthesis in an organism or community that the file does not name
Subsystem of akk_GCF_018847015.1 (Zhangjyfree/fast-mic-manuscript), a genome-scale metabolic model of an organism or community that the file does not name. It holds 10 reactions and 2 genes.

reaction | equation | compartment | EC | gene rule | PMID
rxn04308_c0: (2E,6E)-farnesyl-diphosphate:isopentenyl-diphosphate cistransferase (adding 8 isopentenyl units) | 7 Isopentenyldiphosphate + trans,trans,cis-Geranylgeranyl diphosphate => 7 PPi + 7 H+ + Bactoprenyl diphosphate | cytosol | 2.5.1.31 | NZ_CP072018_1_1626 | -
rxn03901_c0: Undecaprenyl-diphosphate phosphohydrolase | H2O + Bactoprenyl diphosphate => Phosphate + 2 H+ + Undecaprenylphosphate | cytosol | 3.6.1.27 | NZ_CP072018_1_2268 | -
rxn09345_c0: Undecaprenyl diphosphate synthase | 8 Isopentenyldiphosphate + Farnesyldiphosphate => 8 PPi + 8 H+ + Bactoprenyl diphosphate | cytosol | 2.5.1.31 | NZ_CP072018_1_1626 | -
rxn33834_c0: trans,trans,cis-geranylgeranyl-diphosphate:isopentenyl-diphosphate | H+ + Isopentenyldiphosphate + trans,trans,cis-Geranylgeranyl diphosphate => PPi + ditrans,dicis-Pentaprenyl diphosphate | cytosol | 2.5.1.31 | NZ_CP072018_1_1626 | -
rxn33576_c0: ditrans,dicis-pentaprenyl-diphosphate:isopentenyl-diphosphate | Isopentenyldiphosphate + ditrans,dicis-Pentaprenyl diphosphate => PPi + H+ + ditrans,tricis-Hexaprenyl diphosphate | cytosol | 2.5.1.31 | NZ_CP072018_1_1626 | -
rxn33320_c0: ditrans,tricis-hexaprenyl-diphosphate:isopentenyl-diphosphate | Isopentenyldiphosphate + ditrans,tricis-Hexaprenyl diphosphate => PPi + H+ + ditrans,tetracis-Heptaprenyl diphosphate | cytosol | 2.5.1.31 | NZ_CP072018_1_1626 | -
rxn33047_c0: ditrans,tetracis-heptaprenyl-diphosphate:isopentenyl-diphosphate | Isopentenyldiphosphate + ditrans,tetracis-Heptaprenyl diphosphate => PPi + H+ + ditrans,pentacis-Octaprenyl diphosphate | cytosol | 2.5.1.31 | NZ_CP072018_1_1626 | -
rxn32808_c0: ditrans,pentacis-octaprenyl-diphosphate:isopentenyl-diphosphate | Isopentenyldiphosphate + ditrans,pentacis-Octaprenyl diphosphate => PPi + H+ + ditrans,hexacis-Nonaprenyl diphosphate | cytosol | 2.5.1.31 | NZ_CP072018_1_1626 | -
rxn32623_c0: ditrans,hexacis-nonaprenyl-diphosphate:isopentenyl-diphosphate | Isopentenyldiphosphate + ditrans,hexacis-Nonaprenyl diphosphate => PPi + 3 H+ + all trans Decaprenyl diphosphate | cytosol | 2.5.1.31 | NZ_CP072018_1_1626 | -
rxn33674_c0: Di-trans-poly-cis-decaprenylcistransferase | Isopentenyldiphosphate + all trans Decaprenyl diphosphate => PPi + H+ + Bactoprenyl diphosphate | cytosol | 2.5.1.31 | NZ_CP072018_1_1626 | -

Genes: NZ_CP072018_1_2268, NZ_CP072018_1_1626